One subsystem of SRR9275264.asm1 (Gibbons-Lab/2021_microbiome_course_data), a genome-scale metabolic model of an organism or community that the file does not name: 4 reactions and 3 genes.
The model file names no subsystems; reactions are grouped by the subsystem or pathway that their identifiers have in BiGG, VMH, KEGG or MetaCyc, so a group may be only a fragment of its pathway.

1. 1,3-propanediol dehydrogenase, EC 1.1.1.202
   3-Hydroxypropanal + H+ + Nicotinamide adenine dinucleotide - reduced <=> 1,3-Propanediol + Nicotinamide adenine dinucleotide  (cytosol)
   Genes: k141_8_26

2. Fumarate reductase / succinate dehydrogenase (irreversible) (periplasmic, membrane potential dissipating)
   2 H+ [periplasm] + Menaquinone 8 [cytosol] + Succinate [cytosol] => Fumarate [cytosol] + 2 H+ [cytosol] + Menaquinol 8 [cytosol]
   Genes: k141_46_27

3. Isobutyryl-CoA mutase, EC 5.4.99.13
   Butanoyl-CoA <=> Isobutyryl-CoA  (cytosol)

4. Pyruvate,phosphate dikinase., EC 2.7.9.1
   ATP + Phosphate + Pyruvate => AMP + H+ + Phosphoenolpyruvate + Diphosphate  (cytosol)
   Genes: k141_34_87

Subsystem: Central Metabolism